One subsystem of AGORA2 Bacillus cereus VD166, a genome-scale metabolic model of Bacillus cereus VD166, version 2.01: 188 reactions and 245 genes (part 2 of 2).

96. Transport of Glycylleucine by the Apical Pept1 Amino Acid Transporters
   Glycylleucine [extracellular space] + H+ [extracellular space] -> Glycylleucine [cytosol] + H+ [cytosol]
   Genes: (IK9_RS18355 or IK9_RS19595 or IK9_RS25180) or (IK9_RS18365 or IK9_RS25190 or IK9_RS13530 or IK9_RS19605 or IK9_RS20105 or IK9_RS12990) or (IK9_RS18360 or IK9_RS25185 or IK9_RS19600) or (IK9_RS19615 or IK9_RS18375 or IK9_RS18345 or IK9_RS25350 or IK9_RS06545 or IK9_RS10555 or IK9_RS10730 or IK9_RS25200 or IK9_RS14515 or IK9_RS06540 or IK9_RS15270 or IK9_RS25345 or IK9_RS06550)

97. Glycyl-L-methionine transport via ABC system
   ATP [cytosol] + Glycyl-L-methionine [extracellular space] + H2O [cytosol] -> ADP [cytosol] + Glycyl-L-methionine [cytosol] + H+ [cytosol] + phosphate [cytosol]
   Genes: (IK9_RS25180 or IK9_RS19595 or IK9_RS18355) or (IK9_RS18365 or IK9_RS25190 or IK9_RS19605 or IK9_RS13530 or IK9_RS20105 or IK9_RS12990) or (IK9_RS19600 or IK9_RS25185 or IK9_RS18360) or (IK9_RS10555 or IK9_RS10730 or IK9_RS06545 or IK9_RS25350 or IK9_RS18375 or IK9_RS18345 or IK9_RS19615 or IK9_RS06550 or IK9_RS25345 or IK9_RS15270 or IK9_RS06540 or IK9_RS14515 or IK9_RS25200)

98. Glycyl-L-phenylalanine transport via ABC system
   ATP [cytosol] + Glycylphenylalanine [extracellular space] + H2O [cytosol] -> ADP [cytosol] + Glycylphenylalanine [cytosol] + H+ [cytosol] + phosphate [cytosol]
   Genes: (IK9_RS25180 or IK9_RS19595 or IK9_RS18355) or (IK9_RS20105 or IK9_RS12990 or IK9_RS25190 or IK9_RS18365 or IK9_RS19605 or IK9_RS13530) or (IK9_RS18360 or IK9_RS19600 or IK9_RS25185) or (IK9_RS25345 or IK9_RS06550 or IK9_RS15270 or IK9_RS06540 or IK9_RS14515 or IK9_RS25200 or IK9_RS06545 or IK9_RS10555 or IK9_RS10730 or IK9_RS25350 or IK9_RS19615 or IK9_RS18345 or IK9_RS18375)

99. Glycyl-L-proline transport via ABC system
   ATP [cytosol] + Glycylproline [extracellular space] + H2O [cytosol] -> ADP [cytosol] + Glycylproline [cytosol] + H+ [cytosol] + phosphate [cytosol]
   Genes: (IK9_RS25180 or IK9_RS19595 or IK9_RS18355) or (IK9_RS12990 or IK9_RS20105 or IK9_RS18365 or IK9_RS25190 or IK9_RS19605 or IK9_RS13530) or (IK9_RS18360 or IK9_RS25185 or IK9_RS19600) or (IK9_RS06545 or IK9_RS10730 or IK9_RS10555 or IK9_RS19615 or IK9_RS18345 or IK9_RS18375 or IK9_RS25350 or IK9_RS06540 or IK9_RS15270 or IK9_RS25345 or IK9_RS06550 or IK9_RS25200 or IK9_RS14515)

100. Glycyl-L-tyrosine transport via ABC system
   ATP [cytosol] + Glycyl-L-tyrosine [extracellular space] + H2O [cytosol] -> ADP [cytosol] + Glycyl-L-tyrosine [cytosol] + H+ [cytosol] + phosphate [cytosol]
   Genes: (IK9_RS25180 or IK9_RS19595 or IK9_RS18355) or (IK9_RS12990 or IK9_RS20105 or IK9_RS18365 or IK9_RS25190 or IK9_RS19605 or IK9_RS13530) or (IK9_RS19600 or IK9_RS25185 or IK9_RS18360) or (IK9_RS25350 or IK9_RS18345 or IK9_RS18375 or IK9_RS19615 or IK9_RS10555 or IK9_RS10730 or IK9_RS06545 or IK9_RS14515 or IK9_RS25200 or IK9_RS06550 or IK9_RS25345 or IK9_RS06540 or IK9_RS15270)

101. H2O Transport via Diffusion
   H2O [extracellular space] <-> H2O [cytosol]

102. h2s transport (diffusion)
   Hydrogen sulfide [extracellular space] <-> Hydrogen sulfide [cytosol]

103. Heme transport via ABC system, EC 3.6.3.41
   ATP [cytosol] + H2O [cytosol] + Protoheme [extracellular space] -> ADP [cytosol] + H+ [cytosol] + Protoheme [cytosol] + phosphate [cytosol]

104. hexanesulfonate transport via ABC system
   ATP [cytosol] + H2O [cytosol] + hexanesulfonate [extracellular space] -> ADP [cytosol] + H+ [cytosol] + hexanesulfonate [cytosol] + phosphate [cytosol]
   Genes: IK9_RS10375 and IK9_RS10370 and IK9_RS10365

105. Mercury (Hg+2) ABC transporter
   ATP [cytosol] + H2O [cytosol] + Hg2+ [cytosol] -> ADP [cytosol] + H+ [cytosol] + Hg2+ [extracellular space] + phosphate [cytosol]
   Genes: IK9_RS05880 or IK9_RS24155

106. L-histidine reversible transport via proton symport
   H+ [extracellular space] + L-histidine [extracellular space] <-> H+ [cytosol] + L-histidine [cytosol]

107. Hypoxanthine Transport
   Hypoxanthine [extracellular space] <-> Hypoxanthine [cytosol]
   Genes: IK9_RS29540 or IK9_RS20355

108. L-isoleucine transport via ABC system
   ATP [cytosol] + H2O [cytosol] + L-isoleucine [extracellular space] -> ADP [cytosol] + H+ [cytosol] + L-isoleucine [cytosol] + phosphate [cytosol]
   Genes: 1053240.3.3001_26.peg or 1053240.3.3002_23.peg or 1053240.3.3003_24.peg or 1053240.3.3004_25.peg or 1053240.3.3005_22.peg

109. L-isoleucine reversible transport via proton symport
   H+ [extracellular space] + L-isoleucine [extracellular space] <-> H+ [cytosol] + L-isoleucine [cytosol]
   Genes: (IK9_RS15105 or IK9_RS01775 or IK9_RS14410 or IK9_RS20100 or IK9_RS29520 or IK9_RS17080) or IK9_RS26870

110. Transport of L-Isoleucine  via Sodium Symport
   L-isoleucine [extracellular space] + Sodium [extracellular space] -> L-isoleucine [cytosol] + Sodium [cytosol]
   Genes: 1053240.3.2881_27.peg or 1053240.3.3021_27.peg or 1053240.3.329_27.peg or 1053240.3.3416_27.peg or 1053240.3.4020_27.peg or 1053240.3.5870_27.peg

111. Indole-3-pyruvate decarboxylase, EC 4.1.1.43, 4.1.1.74
   H+ + Indolepyruvate <-> CO2 + indol-3-ylacetaldehyde  (cytosol)
   Genes: IK9_RS12455

112. isethionate transport via ABC system
   ATP [cytosol] + H2O [cytosol] + Isethionic acid [extracellular space] -> ADP [cytosol] + H+ [cytosol] + Isethionic acid [cytosol] + phosphate [cytosol]
   Genes: IK9_RS10365 and IK9_RS10370 and IK9_RS10375

113. Isoniazid permease
   Isoniazid [extracellular space] <-> Isoniazid [cytosol]

114. L-cysteate transport via ABC system
   L-cysteate(1-) [extracellular space] + ATP [cytosol] + H2O [cytosol] -> L-cysteate(1-) [cytosol] + ADP [cytosol] + H+ [cytosol] + phosphate [cytosol]
   Genes: IK9_RS10375 and IK9_RS10370 and IK9_RS10365

115. L-leucine transport via ABC system
   ATP [cytosol] + H2O [cytosol] + L-leucine [extracellular space] -> ADP [cytosol] + H+ [cytosol] + L-leucine [cytosol] + phosphate [cytosol]
   Genes: 1053240.3.3001_26.peg or 1053240.3.3002_23.peg or 1053240.3.3003_24.peg or 1053240.3.3004_25.peg or 1053240.3.3005_22.peg

116. L-leucine reversible transport via proton symport
   H+ [extracellular space] + L-leucine [extracellular space] <-> H+ [cytosol] + L-leucine [cytosol]
   Genes: (IK9_RS15105 or IK9_RS01775 or IK9_RS14410 or IK9_RS17080 or IK9_RS29520 or IK9_RS20100) or IK9_RS26870

117. Transport of L-Leucine via Sodium Symport
   L-leucine [extracellular space] + Sodium [extracellular space] -> L-leucine [cytosol] + Sodium [cytosol]
   Genes: 1053240.3.2881_27.peg or 1053240.3.3021_27.peg or 1053240.3.329_27.peg or 1053240.3.3416_27.peg or 1053240.3.4020_27.peg or 1053240.3.5870_27.peg

118. L-lysine transport out via proton antiport (cytoplasm to extracellular)
   H+ [extracellular space] + L-lysine [cytosol] -> H+ [cytosol] + L-lysine [extracellular space]
   Genes: IK9_RS16265 or IK9_RS12740 or IK9_RS14720

119. L-Lactate Reversible Transport via Proton Symport
   H+ [extracellular space] + L-lactate [extracellular space] <-> H+ [cytosol] + L-lactate [cytosol]
   Genes: IK9_RS29145 or WP_000109096.1 or WP_001099333.1 or IK9_RS22080 or IK9_RS18060

120. maltohexaose transport via ABC system
   ATP [cytosol] + H2O [cytosol] + Maltohexaose [extracellular space] -> ADP [cytosol] + H+ [cytosol] + Maltohexaose [cytosol] + phosphate [cytosol]
   Genes: IK9_RS04470 or IK9_RS04475 or IK9_RS04450 or IK9_RS04465

121. Maltotriose transport via ABC system, EC 3.6.3
   ATP [cytosol] + H2O [cytosol] + maltotriose [extracellular space] -> ADP [cytosol] + H+ [cytosol] + maltotriose [cytosol] + phosphate [cytosol]
   Genes: IK9_RS04475 and IK9_RS04470 and IK9_RS04450 and IK9_RS04465

122. maltose transport via ABC system, EC 3.6.3.19
   ATP [cytosol] + H2O [cytosol] + Maltose [extracellular space] -> ADP [cytosol] + H+ [cytosol] + Maltose [cytosol] + phosphate [cytosol]
   Genes: IK9_RS04450 or (IK9_RS04475 and IK9_RS04470 and IK9_RS04465)

123. maltose transport via PEP:Pyr PTS
   Maltose [extracellular space] + Phosphoenolpyruvate [cytosol] -> Maltose 6-phosphate [cytosol] + Pyruvate [cytosol]
   Genes: IK9_RS24345 and IK9_RS04280 and IK9_RS24345 and unknown gene

124. D-mannose transport via PEP:Pyr PTS
   D-Mannose [extracellular space] + Phosphoenolpyruvate [cytosol] -> D-Mannose 6-phosphate [cytosol] + Pyruvate [cytosol]
   Genes: unknown genes and IK9_RS04280

125. Methanol Diffusion
   methanol [extracellular space] <-> methanol [cytosol]

126. L-methionyl-L-alanine transport via ABC system
   ATP [cytosol] + H2O [cytosol] + L-methionyl-L-alanine [extracellular space] -> ADP [cytosol] + H+ [cytosol] + L-methionyl-L-alanine [cytosol] + phosphate [cytosol]
   Genes: (IK9_RS18355 or IK9_RS25180 or IK9_RS19595) or (IK9_RS20105 or IK9_RS12990 or IK9_RS18365 or IK9_RS25190 or IK9_RS19605 or IK9_RS13530) or (IK9_RS19600 or IK9_RS25185 or IK9_RS18360) or (IK9_RS14515 or IK9_RS25200 or IK9_RS25345 or IK9_RS06550 or IK9_RS15270 or IK9_RS06540 or IK9_RS25350 or IK9_RS19615 or IK9_RS18375 or IK9_RS18345 or IK9_RS06545 or IK9_RS10730 or IK9_RS10555)

127. D-methionine transport via ABC system
   ATP [cytosol] + H2O [cytosol] + D-Methionine [extracellular space] -> ADP [cytosol] + H+ [cytosol] + D-Methionine [cytosol] + phosphate [cytosol]
   Genes: unknown gene and (WP_000735099.1 or IK9_RS21040 or WP_000757005.1 or IK9_RS24695 or IK9_RS25415 or WP_000721599.1 or IK9_RS21045) and (IK9_RS24700 or IK9_RS25425 or IK9_RS21050)

128. L-methionine S-oxide transport via ABC system
   ATP [cytosol] + H2O [cytosol] + L-Methionine Sulfoxide [extracellular space] -> ADP [cytosol] + H+ [cytosol] + L-Methionine Sulfoxide [cytosol] + phosphate [cytosol]
   Genes: unknown gene and (IK9_RS21045 or WP_000721599.1 or IK9_RS25415 or IK9_RS24695 or IK9_RS21040 or WP_000735099.1 or WP_000757005.1) and (IK9_RS24700 or IK9_RS21050 or IK9_RS25425)

129. L-methionine R-oxide transport via ABC system
   ATP [cytosol] + H2O [cytosol] + L-methionine-R-sulfoxide [extracellular space] -> ADP [cytosol] + H+ [cytosol] + L-methionine-R-sulfoxide [cytosol] + phosphate [cytosol]
   Genes: unknown gene and (WP_000757005.1 or IK9_RS21040 or WP_000735099.1 or IK9_RS24695 or WP_000721599.1 or IK9_RS25415 or IK9_RS21045) and (IK9_RS24700 or IK9_RS21050 or IK9_RS25425)

130. L-methionine transport via ABC system
   ATP [cytosol] + H2O [cytosol] + L-methionine [extracellular space] -> ADP [cytosol] + H+ [cytosol] + L-methionine [cytosol] + phosphate [cytosol]
   Genes: 1053240.3.2343_28.peg or 1053240.3.2344_27.peg or 1053240.3.2345_26.peg or 1053240.3.4190_25.peg or 1053240.3.4191_25.peg or 1053240.3.4192_24.peg or 1053240.3.4193_23.peg or 1053240.3.4922_25.peg or 1053240.3.4924_23.peg or 1053240.3.5047_25.peg or 1053240.3.5048_23.peg or 1053240.3.5049_24.peg

131. L-methionine reversible transport via proton symport
   H+ [extracellular space] + L-methionine [extracellular space] <-> H+ [cytosol] + L-methionine [cytosol]
   Genes: 1053240.3.3423.peg

132. Menaquinone Secretion/ Uptake (Menaquinone 8)
   Menaquinone 8 [cytosol] <-> Menaquinone 8 [extracellular space]

133. mannitol transport via PEP:Pyr PTS
   D-Mannitol [extracellular space] + Phosphoenolpyruvate [cytosol] -> D-Mannitol 1-phosphate [cytosol] + Pyruvate [cytosol]
   Genes: unknown genes and IK9_RS04280 and unknown genes

134. manganese transport in via proton symport
   H+ [extracellular space] + Mn2+ [extracellular space] -> H+ [cytosol] + Mn2+ [cytosol]
   Genes: IK9_RS15260

135. molybdate transport via ABC system, EC 3.6.3.29
   ATP [cytosol] + H2O [cytosol] + Molybdate [extracellular space] -> ADP [cytosol] + H+ [cytosol] + Molybdate [cytosol] + phosphate [cytosol]
   Genes: IK9_RS25310

136. MOPS transport via ABC system
   ATP [cytosol] + H2O [cytosol] + 3-(n-Morpholino)Propanesulfonic Acid [extracellular space] -> ADP [cytosol] + H+ [cytosol] + 3-(n-Morpholino)Propanesulfonic Acid [cytosol] + phosphate [cytosol]
   Genes: IK9_RS10375 and IK9_RS10370 and IK9_RS10365

137. Menaquinone 7 secretion
   Menaquinone 7 [cytosol] -> Menaquinone 7 [extracellular space]

138. methanesulfonate transport via ABC system (periplasm)
   ATP [cytosol] + H2O [cytosol] + methanesulfonate [extracellular space] -> ADP [cytosol] + H+ [cytosol] + methanesulfonate [cytosol] + phosphate [cytosol]
   Genes: IK9_RS10375 and IK9_RS10370 and IK9_RS10365

139. Uptake of Nicotinic Acid
   Nicotinate [extracellular space] -> Nicotinate [cytosol]
   Genes: 1053240.3.4607.peg

140. Sodium Proton Antiporter (H:Na Is 1:1)
   H+ [extracellular space] + Sodium [cytosol] <-> H+ [cytosol] + Sodium [extracellular space]
   Genes: (IK9_RS21335 or IK9_RS20020 or IK9_RS00805) or (WP_000665493.1 or IK9_RS29575) or ((WP_000665493.1 or IK9_RS29575) and (WP_000711525.1 or WP_000843992.1 or IK9_RS24550 or WP_000253736.1))

141. Transport of Ammonium ion, EC 3.2.1.18
   Ammonium [extracellular space] <-> Ammonium [cytosol]

142. NMN permease
   NMN [extracellular space] -> NMN [cytosol]
   Genes: 1053240.3.5030_8.peg

143. nitrate transport in via proton symport
   H+ [extracellular space] + Nitrate [extracellular space] -> H+ [cytosol] + Nitrate [cytosol]
   Genes: IK9_RS14000

144. nitrate transport in via nitrite antiport
   Nitrite [cytosol] + Nitrate [extracellular space] -> Nitrite [extracellular space] + Nitrate [cytosol]
   Genes: 1053240.3.2799_15.peg

145. O2 transport in via diffusion
   O2 [extracellular space] -> O2 [cytosol]

146. Orotate Transporter
   H+ [extracellular space] + Orotate [extracellular space] -> H+ [cytosol] + Orotate [cytosol]

147. Oxalate secretion by diffusion
   oxalate(2-) [cytosol] -> oxalate(2-) [extracellular space]

148. Lead (Pb+2) ABC transporter
   ATP [cytosol] + H2O [cytosol] + Lead [cytosol] -> ADP [cytosol] + H+ [cytosol] + Lead [extracellular space] + phosphate [cytosol]
   Genes: IK9_RS05880 or IK9_RS24155

149. pimelate transport via diffusion, reversible
   Pimelate [extracellular space] <-> Pimelate [cytosol]

150. phosphate transport via ABC system, EC 3.6.3.27
   ATP [cytosol] + H2O [cytosol] + phosphate [extracellular space] -> ADP [cytosol] + H+ [cytosol] + 2 phosphate [cytosol]
   Genes: (IK9_RS29660 or IK9_RS03115) and IK9_RS03130 and (IK9_RS29665 or IK9_RS03120) and (IK9_RS29670 or IK9_RS03125)

151. PIt6b irreversible
   H+ [extracellular space] + phosphate [extracellular space] -> H+ [cytosol] + phosphate [cytosol]
   Genes: IK9_RS17020

152. PIt7ir
   3 Sodium [extracellular space] + phosphate [extracellular space] -> 3 Sodium [cytosol] + phosphate [cytosol]
   Genes: IK9_RS20180

153. Pantothenate sodium symporter
   Sodium [extracellular space] + (R)-Pantothenate [extracellular space] -> Sodium [cytosol] + (R)-Pantothenate [cytosol]
   Genes: 1053240.3.1225.peg or 1053240.3.1319_1.peg

154. Diphosphate export via proton symport
   H+ [cytosol] + Diphosphate [cytosol] -> H+ [extracellular space] + Diphosphate [extracellular space]
   Genes: IK9_RS17020

155. Transport of Proline via Pat4
   L-proline [extracellular space] <-> L-proline [cytosol]
   Genes: IK9_RS09930

156. L proline transport in via proton symport
   H+ [extracellular space] + L-proline [extracellular space] -> H+ [cytosol] + L-proline [cytosol]
   Genes: IK9_RS09930

157. Na+/Proline-L Symporter
   Sodium [extracellular space] + L-proline [extracellular space] -> Sodium [cytosol] + L-proline [cytosol]
   Genes: IK9_RS18110

158. Putrescine-ABC transport, EC 3.6.3.31
   ATP [cytosol] + H2O [cytosol] + Putrescine [extracellular space] -> ADP [cytosol] + H+ [cytosol] + phosphate [cytosol] + Putrescine [cytosol]
   Genes: IK9_RS17880 and unknown gene and IK9_RS17885 and unknown genes and IK9_RS17875 and IK9_RS17870

159. riboflavin transport in via proton symport reversible
   H+ [extracellular space] + Riboflavin [extracellular space] <-> H+ [cytosol] + Riboflavin [cytosol]
   Genes: IK9_RS16880

160. Riboflavin Transport (ATP Dependent)
   ATP [cytosol] + H2O [cytosol] + Riboflavin [extracellular space] -> ADP [cytosol] + H+ [cytosol] + phosphate [cytosol] + Riboflavin [cytosol]
   Genes: 1053240.3.3376.peg

161. salicin transport via PEP:Pyr PTS
   Phosphoenolpyruvate [cytosol] + Salicin [extracellular space] -> Pyruvate [cytosol] + Salicin 6-phosphate [cytosol]
   Genes: unknown genes and IK9_RS04280 and unknown genes

162. D sorbitol transport via PEPPyr PTS
   Phosphoenolpyruvate [cytosol] + D-glucitol [extracellular space] -> Pyruvate [cytosol] + D-Sorbitol 6-phosphate [cytosol]
   Genes: IK9_RS04280 and unknown genes

163. sulfate transport in via proton symport
   H+ [extracellular space] + sulfate [extracellular space] <-> H+ [cytosol] + sulfate [cytosol]
   Genes: IK9_RS19725 or IK9_RS07910 or IK9_RS29360

164. spermidine transport via ABC system, EC 3.6.3.31
   ATP [cytosol] + H2O [cytosol] + Spermidine [extracellular space] -> ADP [cytosol] + H+ [cytosol] + phosphate [cytosol] + Spermidine [cytosol]
   Genes: IK9_RS17880 and unknown genes and IK9_RS17885 and unknown gene and IK9_RS17875 and IK9_RS17870

165. succinate transport via proton symport
   H+ [extracellular space] + Succinate [extracellular space] <-> H+ [cytosol] + Succinate [cytosol]

166. sucrose transport via PEP:Pyr PTS, EC 2.7.1.69
   Phosphoenolpyruvate [cytosol] + Sucrose [extracellular space] -> Pyruvate [cytosol] + Sucrose 6-phosphate [cytosol]
   Genes: IK9_RS04280 and IK9_RS20325 and IK9_RS20325 and unknown gene

167. sulfoacetate transport via ABC system
   ATP [cytosol] + H2O [cytosol] + sulfoacetate [extracellular space] -> ADP [cytosol] + H+ [cytosol] + phosphate [cytosol] + sulfoacetate [cytosol]
   Genes: IK9_RS10365 and IK9_RS10370 and IK9_RS10375

168. sulfate transport via ABC system, EC 3.6.3.25
   ATP [cytosol] + H2O [cytosol] + sulfate [extracellular space] -> ADP [cytosol] + H+ [cytosol] + phosphate [cytosol] + sulfate [cytosol]
   Genes: IK9_RS18735 and IK9_RS18730 and IK9_RS18745 and IK9_RS18740

169. taurine transport via ABC system, EC 3.6.3.36
   ATP [cytosol] + H2O [cytosol] + Taurine [extracellular space] -> ADP [cytosol] + H+ [cytosol] + phosphate [cytosol] + Taurine [cytosol]
   Genes: IK9_RS10365 and IK9_RS10370 and IK9_RS10375

170. thiamine transport via ABC system
   ATP [cytosol] + H2O [cytosol] + Thiamin [extracellular space] -> ADP [cytosol] + H+ [cytosol] + phosphate [cytosol] + Thiamin [cytosol]
   Genes: 1053240.3.100_25.peg or 1053240.3.4089_23.peg or 1053240.3.4090_24.peg or 1053240.3.4091_25.peg or 1053240.3.4841_25.peg or 1053240.3.4842_23.peg or 1053240.3.4843_24.peg or 1053240.3.99_24.peg

171. L-threonine reversible transport via proton symport
   H+ [extracellular space] + L-threonine [extracellular space] <-> H+ [cytosol] + L-threonine [cytosol]

172. trehalose transport via PEP:Pyr PTS, EC 2.7.1.69
   Phosphoenolpyruvate [cytosol] + Trehalose [extracellular space] -> Pyruvate [cytosol] + alpha,alpha-Trehalose 6-phosphate [cytosol]
   Genes: IK9_RS04280 and IK9_RS29240 and unknown gene and IK9_RS29240

173. thiosulfate transport via ABC system, EC 3.6.3.25
   ATP [cytosol] + H2O [cytosol] + thiosulfate(2-) [extracellular space] -> ADP [cytosol] + H+ [cytosol] + phosphate [cytosol] + thiosulfate(2-) [cytosol]
   Genes: IK9_RS18745 or IK9_RS18730

174. uracil transport in via proton symport
   H+ [extracellular space] + uracil [extracellular space] -> H+ [cytosol] + uracil [cytosol]
   Genes: IK9_RS05090

175. L-valine transport via ABC system
   ATP [cytosol] + H2O [cytosol] + L-valine [extracellular space] -> ADP [cytosol] + H+ [cytosol] + phosphate [cytosol] + L-valine [cytosol]
   Genes: 1053240.3.3001_26.peg or 1053240.3.3002_23.peg or 1053240.3.3003_24.peg or 1053240.3.3004_25.peg or 1053240.3.3005_22.peg

176. L-valine reversible transport via proton symport
   H+ [extracellular space] + L-valine [extracellular space] <-> H+ [cytosol] + L-valine [cytosol]
   Genes: (IK9_RS17080 or IK9_RS29520 or IK9_RS20100 or IK9_RS15105 or IK9_RS01775 or IK9_RS14410) or IK9_RS26870

177. L-Valine Transport in via Sodium Symport
   Sodium [extracellular space] + L-valine [extracellular space] -> Sodium [cytosol] + L-valine [cytosol]
   Genes: 1053240.3.2881_27.peg or 1053240.3.3021_27.peg or 1053240.3.329_27.peg or 1053240.3.3416_27.peg or 1053240.3.4020_27.peg or 1053240.3.5870_27.peg

178. xanthine transport in via proton symport
   H+ [extracellular space] + Xanthine [extracellular space] -> H+ [cytosol] + Xanthine [cytosol]
   Genes: 1053240.3.3290.peg or 1053240.3.4583.peg or 1053240.3.5340.peg

179. Major Facilitator (Mfs) Tcdb:2.A.18.6.3
   L-glutamate [extracellular space] + Sodium [extracellular space] -> L-glutamate [cytosol] + Sodium [cytosol]
   Genes: IK9_RS17350 or IK9_RS22010

180. Major Facilitator(MFS) TCDB:2.A.1.14.6
   Chloride [extracellular space] <-> Chloride [cytosol]
   Genes: WP_000182456.1 or IK9_RS23015

181. Major Facilitator (Mfs) Tcdb:2.A.18.8.1
   H+ [extracellular space] + L-serine [extracellular space] -> H+ [cytosol] + L-serine [cytosol]
   Genes: IK9_RS29535 or (IK9_RS29870 or IK9_RS08690 or IK9_RS08945 or IK9_RS07895)

182. Major Facilitator (Mfs) Tcdb:2.A.1.44.1
   L-serine [extracellular space] <-> L-serine [cytosol]
   Genes: 1053240.3.1563_11.peg or 1053240.3.1721_12.peg or 1053240.3.1773_11.peg or 1053240.3.5942_12.peg

183. Copper transport via ABC system, EC 3.6.3.4
   ATP [cytosol] + Cu2+ [extracellular space] + H2O [cytosol] -> ADP [cytosol] + Cu2+ [cytosol] + H+ [cytosol] + phosphate [cytosol]
   Genes: IK9_RS24155 or IK9_RS05880

184. Copper export via ATPase, EC 3.6.3, 3.6.3.4
   ATP [cytosol] + Cu2+ [cytosol] + H2O [cytosol] -> ADP [cytosol] + Cu2+ [extracellular space] + H+ [cytosol] + phosphate [cytosol]
   Genes: IK9_RS05880 or IK9_RS24155

185. magnesium transport via ABC system, EC 3.6.3.2
   ATP [cytosol] + H2O [cytosol] + magnesium [extracellular space] -> ADP [cytosol] + H+ [cytosol] + magnesium [cytosol] + phosphate [cytosol]

186. magnesium transport in/out via permease (no H+)
   magnesium [cytosol] <-> magnesium [extracellular space]
   Genes: (WP_000735186.1 or WP_000932389.1 or WP_000388922.1 or WP_000964949.1) or (WP_002026281.1 or IK9_RS09250 or IK9_RS04080 or IK9_RS14470)

187. D-ribose transport out via ABC system
   ATP [cytosol] + H2O [cytosol] + D-ribose [cytosol] -> ADP [cytosol] + H+ [cytosol] + phosphate [cytosol] + D-ribose [extracellular space]
   Genes: IK9_RS29400 and IK9_RS29410 and IK9_RS29415 and IK9_RS29405

188. D-ribose transport via ABC system, EC 3.6.3.17
   ATP [cytosol] + H2O [cytosol] + D-ribose [extracellular space] -> ADP [cytosol] + H+ [cytosol] + phosphate [cytosol] + D-ribose [cytosol]
   Genes: IK9_RS29405 and IK9_RS29415 and IK9_RS29400 and IK9_RS29410

Subsystem: Transport, extracellular